One subsystem of lane122s000606_bin.2.s (franciscozorrilla/soil_auxo), a genome-scale metabolic model of an organism or community that the file does not name: 11 reactions and 5 genes.
The model file names no subsystems; reactions are grouped by the subsystem or pathway that their identifiers have in BiGG, VMH, KEGG or MetaCyc, so a group may be only a fragment of its pathway.

1. 4-hydroxybenzoate--coenzyme A ligase, EC 6.2.1.27
   4-Hydroxybenzoate + ATP + CoA => 4 hydroxybenoyl CoA + AMP + Diphosphate  (cytosol)
   Genes: NODE_26_length_11174_cov_1_260611_9

2. Succinyl:4-hydroxybenzoate CoA transferase
   4-Hydroxybenzoate + Succinyl-CoA <=> 4 hydroxybenoyl CoA + Succinate  (cytosol)
   Genes: NODE_1070_length_1445_cov_1_058480_1

3. Benzylsuccinate CoA-transferase, EC 2.8.3.15
   Benzylsuccinate + Succinyl-CoA <=> Benzylsuccinyl-CoA + Succinate  (cytosol)
   Genes: NODE_259_length_4361_cov_1_085434_7

4. Benzylsuccinyl-CoA dehydrogenase
   Benzylsuccinyl-CoA + FAD <=> FADH2 + E-Phenylitaconyl-CoA  (cytosol)
   Genes: NODE_336_length_3770_cov_1_236393_3

5. Phenylitaconyl-CoA hydratase, EC 4.2.1.-
   H2O + E-Phenylitaconyl-CoA <=> (Hydroxymethylphenyl)succinyl-CoA  (cytosol)

6. 2-[hydroxy(phenyl)methyl]-succinyl-CoA dehydrogenase
   (Hydroxymethylphenyl)succinyl-CoA + NAD+ <=> H+ + NADH + O-Succinylbenzoyl-CoA  (cytosol)
   Genes: NODE_1151_length_1272_cov_1_223431_1

7. Benzoylsuccinyl-CoA thiolase
   CoA + 4 H+ + O-Succinylbenzoyl-CoA <=> Benzoyl-CoA + Succinyl-CoA  (cytosol)

8. Succinyl:benzoate CoA transferase
   Benzoate + 4 H+ + Succinyl-CoA <=> Benzoyl-CoA + Succinate  (cytosol)
   Genes: NODE_1070_length_1445_cov_1_058480_1

9. Benzylsuccinate synthase, EC 4.1.99.11
   Fumarate + Toluene <=> Benzylsuccinate  (cytosol)

10. Benzaldehyde dehydrogenase, EC 1.2.1.28, 1.2.1.29
   Benzaldehyde + H2O + NAD+ <=> Benzoate + 2 H+ + NADH  (cytosol)

11. Benzoate CoA ligase, EC 6.2.1.25
   ATP + Benzoate + CoA + 4 H+ => AMP + Benzoyl-CoA + Diphosphate  (cytosol)
   Genes: NODE_26_length_11174_cov_1_260611_9

Genes: NODE_26_length_11174_cov_1_260611_9, NODE_336_length_3770_cov_1_236393_3, NODE_259_length_4361_cov_1_085434_7, NODE_1151_length_1272_cov_1_223431_1, NODE_1070_length_1445_cov_1_058480_1

Subsystem: Aromatic Compound degradation